Pyruvate metabolism in Streptococcus agalactiae CCUG 30636
Subsystem of AGORA2 Streptococcus agalactiae CCUG 30636, a genome-scale metabolic model of Streptococcus agalactiae CCUG 30636, version 2.01. It holds 23 reactions and 38 genes.

1. aldehyde dehydrogenase (aminoacetaldehyde, nad[c]) (AACGLYDH), EC 1.2.1.3
   Aminoacetaldehyde + H2O + NAD+ ⇌ Glycine + 2 H+ + NADH  (cytosol)
   Genes: WP_000323650.1

2. acetate kinase (ACKr), EC 2.7.2.1
   Acetate + ATP ⇌ Acetyl phosphate + ADP  (cytosol)
   Genes: WP_000047534.1 or SAG0057_RS110805

3. phosphotransacetylase (PTAr), EC 2.3.1.8
   Acetyl-CoA + phosphate ⇌ Acetyl phosphate + CoA  (cytosol)
   Genes: WP_032455382.1 or SAG0057_RS114935

4. acetoin dehydrogenase (ACTD), EC 1.1.1.5
   (R)-Acetoin + NAD+ → Diacetyl + H+ + NADH  (cytosol)
   Genes: SAG0057_RS119340

5. (R)-Acetoin racemase (ACTNR)
   (R)-Acetoin ⇌ (S)-Acetoin  (cytosol)
   Genes: SAG0057_RS116760 or SAG0057_RS116960 or WP_000106178.1

6. alcohol dehydrogenase (glycerol) (ALCD19), EC 1.1.1.1
   D-Glyceraldehyde + H+ + NADH ⇌ Glycerol + NAD+  (cytosol)
   Genes: QOR44_RS07990 or SAG0057_RS114495 or SAG0057_RS114490

7. S lactate acetaldehyde lyase formate forming (LACL)
   L-lactate → Acetaldehyde + Formate  (cytosol)
   Genes: SAG0057_RS111805

8. acetaldehyde dehydrogenase (acetylating) (ACALD), EC 1.2.1.10
   Acetaldehyde + CoA + NAD+ ⇌ Acetyl-CoA + H+ + NADH  (cytosol)
   Genes: SAG0057_RS114495

9. Acetyl-CoA:carbon-dioxide ligase (ADP-forming) (ACCOACL), EC 6.4.1.2
   Acetyl-CoA + Carboxybiotin-carboxyl-carrier protein → Holocarboxylase (biotin covalent bound to Lys residue of apoC) + Malonyl-CoA  (cytosol)
   Genes: SAG0057_RS120345 and SAG0057_RS120340

10. L-Lactate dehydrogenase, irreversible (L_LACD)
   2 Ferricytochrome c + L-lactate → 2 Ferrocytochrome C + 2 H+ + Pyruvate  (cytosol)
   Genes: SAG0057_RS111440 or SAG0057_RS112750 or QOR44_RS04470 or WP_000197060.1

11. 2-aceto-2-hydroxybutanoate synthase (ACHBS), EC 2.2.1.6
   2-Oxobutanoate + H+ + Pyruvate → (S)-2-Aceto-2-hydroxybutanoate + CO2  (cytosol)
   Genes: alsS

12. D-Lactate Dehydrogenase (LDH_D), EC 1.1.1.28
   D-lactate + NAD+ ⇌ H+ + NADH + Pyruvate  (cytosol)
   Genes: SAG0057_RS113885 or SAG0057_RS113885

13. pyruvate formate lyase (PFL), EC 2.3.1.54
   CoA + Pyruvate → Acetyl-CoA + Formate  (cytosol)
   Genes: (SAG0057_RS117075 or SAG0057_RS116490) or (SAG0057_RS116460 or SAG0057_RS118535)

14. L-Lactate dehydrogenase (ubiquinone) (L_LACD2), EC 1.1.2.3
   L-lactate + Ubiquinone-8 → Pyruvate + Ubiquinol-8  (cytosol)
   Genes: SAG0057_RS111440 or SAG0057_RS112750 or QOR44_RS04470 or WP_000197060.1

15. L-Lactate dehydrogenase (menaquinone) (L_LACD3), EC 1.1.2.3
   L-lactate + Menaquinone 8 → Menaquinol 8 + Pyruvate  (cytosol)
   Genes: QOR44_RS04470 or WP_000197060.1 or SAG0057_RS112750 or SAG0057_RS111440

16. Malic Enzyme (NADP) (ME2), EC 1.1.1.40
   L-malate + NADP+ → CO2 + NADPH + Pyruvate  (cytosol)
   Genes: SAG0057_RS115640

17. phosphoenolpyruvate carboxylase, reversible (PPCr), EC 4.1.1.31
   H+ + Oxaloacetate + phosphate ⇌ CO2 + H2O + Phosphoenolpyruvate  (cytosol)
   Genes: WP_000019267.1 or SAG0057_RS113570

18. Dihydroxyacetone phosphotransferase (DHAPT), EC 2.7.1.121
   glycerone + Phosphoenolpyruvate → Dihydroxyacetone phosphate + Pyruvate  (cytosol)
   Genes: SAG0057_RS117415 or SAG0057_RS117415 or SAG0057_RS117420 or SAG0057_RS117425

19. Pyrophosphate:acetate phosphotransferase (PPIACPT)
   Acetate + Diphosphate → Acetyl phosphate + phosphate  (cytosol)
   Genes: arcC or SAG0057_RS120100 or WP_001074358.1 or SAG0057_RS119805

20. D-Lactate dehydrogenase irreversible (D_LACD), EC 1.1.2.4, 1.1.2.5
   2 Ferricytochrome c + D-lactate → 2 Ferrocytochrome C + 2 H+ + Pyruvate  (cytosol)
   Genes: SAG0057_RS113885

21. Hydroxyacylglutathione Hydrolase (GLYOX), EC 3.1.2.6
   H2O + (R)-S-lactoylglutathionate(1-) → Reduced glutathione + H+ + D-lactate  (cytosol)
   Genes: SAG0057_RS119345

22. Lactoylglutathione Lyase (LGTHL), EC 4.4.1.5
   Reduced glutathione + methylglyoxal → (R)-S-lactoylglutathionate(1-)  (cytosol)
   Genes: SAG0057_RS118160 or gloA

23. D-lactate dehydrogenase (LDH_D2), EC 1.1.2.4
   D-lactate + Ubiquinone-8 → Pyruvate + Ubiquinol-8  (cytosol)
   Genes: SAG0057_RS113885